SRR9206149.asm1 (Gibbons-Lab/2021_microbiome_course_data): Alanine and Aspartate Metabolism
Organism: an organism or community that the file does not name
9 reactions and 15 genes.
The model file names no subsystems; reactions are grouped by the subsystem or pathway that their identifiers have in BiGG, VMH, KEGG or MetaCyc, so a group may be only a fragment of its pathway.

1. Alanine racemase (ALAR), EC 5.1.1.1
   L-Alanine <-> D-Alanine  (cytosol)
   Genes: k141_154_40 or k141_57_25

2. L-alanine transaminase (ALATA_L), EC 2.6.1.2
   2-Oxoglutarate + L-Alanine <-> L-Glutamate + Pyruvate  (cytosol)
   Genes: k141_140_32 or k141_152_42 or k141_49_33

3. Aspartate transaminase (ASPTA), EC 2.6.1.1
   2-Oxoglutarate + L-Aspartate <-> L-Glutamate + Oxaloacetate  (cytosol)
   Genes: k141_128_73 or k141_140_32 or k141_152_42 or k141_20_6 or k141_49_33 or k141_52_11

4. L-asparaginase (ASNNpp), EC 3.5.1.1, 3.5.1.38, 3.5.5.4
   L-Asparagine + H2O -> L-Aspartate + Ammonium  (periplasm)
   Genes: k141_15_41 or k141_62_6

5. L-asparaginase (ASNN), EC 3.5.1.1, 3.5.1.38, 3.5.5.4
   L-Asparagine + H2O -> L-Aspartate + Ammonium  (cytosol)
   Genes: k141_15_41 or k141_62_6 or k141_86_150

6. Asparagine synthase (glutamine-hydrolysing) (ASNS1), EC 6.3.5.4
   L-Aspartate + ATP + L-Glutamine + H2O -> AMP + L-Asparagine + L-Glutamate + H+ + Diphosphate  (cytosol)
   Genes: k141_75_16 or k141_86_150

7. Asparagine synthetase (ASNS2), EC 6.3.1.1, 6.3.5.4
   L-Aspartate + ATP + Ammonium -> AMP + L-Asparagine + H+ + Diphosphate  (cytosol)
   Genes: k141_62_6 or k141_75_16 or k141_91_253

8. L-aspartate oxidase (ASPO1), EC 1.4.3.16, 1.4.3.2
   L-Aspartate + H2O + O2 -> Hydrogen peroxide + Ammonium + Oxaloacetate  (cytosol)
   Genes: k141_108_70

9. L-aspartase (ASPT), EC 4.3.1.1
   L-Aspartate -> Fumarate + Ammonium  (cytosol)
   Genes: k141_62_8

Genes: k141_154_40, k141_57_25, k141_140_32, k141_152_42, k141_49_33, k141_15_41, k141_62_6, k141_86_150, k141_75_16, k141_91_253, k141_108_70, k141_62_8, k141_128_73, k141_20_6, k141_52_11